Path2Models BMID000000142089: Pyrimidine metabolism
Organism: Xylella fastidiosa (strain GB514)
41 reactions and 33 genes.
The model assigns no subsystems; reactions are grouped by the KEGG pathway of their KEGG reaction, so a group may be only a fragment of its pathway. Arrows are two-way because the pipeline did not curate directions.

reaction | equation | compartment | EC | gene rule | PMID
ATP:UMP phosphotransferase | UDP + ADP <-> ATP + UMP(2-) | intracellular | 2.7.4.14, 2.7.4.22, 2.7.4.25, 2.7.4.4 | XFLM_07075 or XFLM_01475 | -
Uridine 5'-monophosphate phosphohydrolase | H2O + UMP(2-) <-> uridine + phosphate | intracellular | 3.1.3.1, 3.1.3.2, 3.1.3.25, 3.1.3.31, 3.1.3.5, 3.1.4.16 | XFLM_03520 | -
orotidine-5'-phosphate carboxy-lyase (UMP-forming) | H(+) + orotidine 5'-phosphate(3-) <-> CO(2) + UMP(2-) | intracellular | 4.1.1.23 | XFLM_05360 | -
UDP-glucose glucophosphohydrolase | H2O + UDP-D-glucose(2-) <-> 2 H(+) + UMP(2-) + alpha-D-glucose 1-phosphate(2-) | intracellular | 3.6.1.45, 3.6.1.8, 3.6.1.9 | XFLM_06050 | -
Uridine triphosphate pyrophosphohydrolase | H(+) + diphosphate(3-) + UMP(2-) <-> UTP (3-) + H2O | intracellular | 3.1.3.31, 3.1.4.1, 3.6.1.19, 3.6.1.23, 3.6.1.8, 3.6.1.9 | XFLM_06050 or XFLM_09210 | -
UTP:RNA uridylyltransferase | diphosphate(3-) + A 3'-phosphopolynucleotide <-> UTP (3-) + A 3'-phosphopolynucleotide | intracellular | 2.7.7.48, 2.7.7.52, 2.7.7.6 | XFLM_04505 or XFLM_07720 or XFLM_09190 | -
polyribonucleotide:phosphate uridylyltransferase | UDP + A 3'-phosphopolynucleotide <-> A 3'-phosphopolynucleotide + phosphate | intracellular | 2.7.7.8 | XFLM_06270 | -
CTP:RNA cytidylyltransferase (DNA-directed) | A 3'-phosphopolynucleotide + CTP(3-) <-> diphosphate(3-) + A 3'-phosphopolynucleotide | intracellular | 2.7.7.48, 2.7.7.6 | XFLM_04505 or XFLM_07720 or XFLM_09190 | -
polyribonucleotide:phosphate cytidylyltransferase | CDP + A 3'-phosphopolynucleotide <-> A 3'-phosphopolynucleotide + phosphate | intracellular | 2.7.7.8 | XFLM_06270 | -
Orotidine-5'-phosphate:diphosphate phospho-alpha-D-ribosyl-transferase | orotate + 5-phosphoribosyl diphosphate <-> diphosphate(3-) + orotidine 5'-phosphate(3-) | intracellular | 2.4.2.10 | XFLM_05895 | -
Deoxycytidine triphosphate:DNA deoxynucleotidyltransferase (DNA-directed) | diphosphate(3-) + DNA <-> dCTP(3-) + DNA | intracellular | 2.7.7.7 | XFLM_00105 or XFLM_00170 or XFLM_01690 or XFLM_05225 or XFLM_05790 or XFLM_06120 or XFLM_07370 or XFLM_11050 | -
ATP:dCDP phosphotransferase | H(+) + ATP + dCDP <-> dCTP(3-) + ADP | intracellular | 2.7.4.6 | XFLM_02395 | -
dCTP aminohydrolase | H(+) + H2O + dCTP(3-) <-> NH4(+) + dUTP(3-) | intracellular | 3.5.4.13, 3.5.4.14 | XFLM_03945 | -
dUTP nucleotidohydrolase | H2O + dUTP(3-) <-> H(+) + diphosphate(3-) + dUMP | intracellular | 3.6.1.19, 3.6.1.23 | XFLM_05875 or XFLM_09210 | -
ATP:dUMP phosphotransferase | dUDP + ADP <-> dUMP + ATP | intracellular | 2.7.4.14, 2.7.4.22, 2.7.4.25, 2.7.4.4, 2.7.4.9, 2.7.4.- | XFLM_02060 | -
5,10-Methylenetetrahydrofolate:dUMP C-methyltransferase | (6R)-5,10-methylenetetrahydrofolate + dUMP <-> dTMP + dihydrofolate(2-) | intracellular | 2.1.1.45 | XFLM_00940 | -
ATP:dTMP phosphotransferase | dTDP + ADP <-> dTMP + ATP | intracellular | 2.7.4.12, 2.7.4.9 | XFLM_02060 | -
Thymidylate 5'-phosphohydrolase | H2O + dTMP <-> thymidine + phosphate | intracellular | 3.1.3.35, 3.1.3.5 | XFLM_03520 | -
deoxythymidine triphosphate:DNA deoxynucleotidyltransferase (DNA-directed) | diphosphate(3-) + DNA <-> dTTP(3-) + DNA | intracellular | 2.7.7.7 | XFLM_00105 or XFLM_00170 or XFLM_01690 or XFLM_05225 or XFLM_05790 or XFLM_06120 or XFLM_07370 or XFLM_11050 | -
ATP:dTDP phosphotransferase | H(+) + dTDP + ATP <-> dTTP(3-) + ADP | intracellular | 2.7.4.6 | XFLM_02395 | -
CTP diphosphohydrolase (diphosphate-forming) | H2O + CTP(3-) <-> H(+) + diphosphate(3-) + CMP | intracellular | 3.6.1.-, 3.6.1.19, 3.6.1.8 | XFLM_06050 | -
ATP:dUDP phosphotransferase | H(+) + ATP + dUDP <-> dUTP(3-) + ADP | intracellular | 2.7.4.6 | XFLM_02395 | -
CTP aminohydrolase | H(+) + H2O + CTP(3-) <-> UTP (3-) + NH4(+) | intracellular | 3.5.4.13 | XFLM_03945 | -
UTP:ammonia ligase (ADP-forming) | 2 H(+) + CTP(3-) + ADP + phosphate <-> UTP (3-) + NH4(+) + ATP | intracellular | 6.3.4.2 | XFLM_08185 | -
ATP:UDP phosphotransferase | H(+) + UDP + ATP <-> UTP (3-) + ADP | intracellular | 2.7.4.6 | XFLM_02395 | -
UTP:L-glutamine amido-ligase (ADP-forming) | 2 H(+) + CTP(3-) + ADP + L-glutamate + phosphate <-> UTP (3-) + H2O + ATP + L-glutamine zwitterion | intracellular | 6.3.4.2 | XFLM_08185 | -
hydrogen-carbonate:L-glutamine amido-ligase (ADP-forming, carbamate-phosphorylating) | H2O + 2 ATP + L-glutamine zwitterion + bicarbonate <-> 2 H(+) + carbamoyl phosphate(2-) + 2 ADP + L-glutamate + phosphate | intracellular | 6.3.5.5 | XFLM_07385 or XFLM_07390 | -
carbamoyl-phosphate:L-aspartate carbamoyltransferase | H(+) + N-carbamoyl-L-aspartate(2-) + phosphate <-> carbamoyl phosphate(2-) + L-aspartate(1-) | intracellular | 2.1.3.2 | XFLM_00430 | -
(S)-dihydroorotate:fumarate oxidoreductase | orotate + succinate(2-) <-> (S)-dihydroorotate + fumarate(2-) | intracellular | 1.3.98.1 | XFLM_04260 | -
(S)-dihydroorotate amidohydrolase | H2O + (S)-dihydroorotate <-> H(+) + N-carbamoyl-L-aspartate(2-) | intracellular | 3.5.2.3 | XFLM_06775 | -
(S)-dihydroorotate:quinone oxidoreductase | orotate + a quinol <-> a quinone + (S)-dihydroorotate | intracellular | 1.3.5.2 | XFLM_04260 | -
(S)-dihydroorotate:NAD+ oxidoreductase | H(+) + NADH(2-) + orotate <-> (S)-dihydroorotate + NAD(+) | intracellular | 1.3.1.14, 1.3.3.2, 1.3.99.11 | XFLM_04260 | -
ATP:CDP phosphotransferase | H(+) + CDP + ATP <-> CTP(3-) + ADP | intracellular | 2.7.4.3, 2.7.4.6 | XFLM_02395 | -
ATP:CMP phosphotransferase | CDP + ADP <-> ATP + CMP | intracellular | 2.7.4.14, 2.7.4.25, 2.7.4.3 | XFLM_01475 | -
Cytidine-5'-monophosphate phosphohydrolase | H2O + CMP <-> cytidine + phosphate | intracellular | 3.1.3.1, 3.1.3.2, 3.1.3.5 | XFLM_03520 | -
2'-Deoxyuridine 5'-diphosphate:oxidized-thioredoxin 2'-oxidoreductase | thioredoxin + UDP <-> thioredoxin disulfide + H2O + dUDP | intracellular | 1.17.4.1 | XFLM_07810 or XFLM_07815 | -
NADPH:oxidized-thioredoxin oxidoreductase | H(+) + thioredoxin disulfide + NADPH <-> thioredoxin + NADP(+) | intracellular | 1.6.4.5, 1.8.1.9 | XFLM_08925 | -
2'-Deoxycytidine diphosphate:oxidized-thioredoxin 2'-oxidoreductase | thioredoxin + CDP <-> thioredoxin disulfide + H2O + dCDP | intracellular | 1.17.4.1 | XFLM_07810 or XFLM_07815 | -
ATP:dCMP phosphotransferase | dCDP + ADP <-> dCMP(2-) + ATP | intracellular | 2.7.4.14, 2.7.4.25, 2.7.4.- | XFLM_01475 | -
2'-Deoxycytidine 5'-monophosphate phosphohydrolase | H2O + dCMP(2-) <-> 2'-deoxycytidine + phosphate | intracellular | 3.1.3.-, 3.1.3.5 | XFLM_03520 | -
dCDP nucleotidohydrolase | H2O + dCDP <-> H(+) + dCMP(2-) + phosphate | intracellular | 3.6.1.12, 3.6.1.15, 3.6.1.19, 3.6.1.6, 3.6.1.9 | XFLM_01475 | -